# Cardiolipin Biosynthesis CL(i-12:0/a-21:0/i-15:0/i-18:0)[rac] (SMP0369911)

Organism: Homo sapiens
Category: Metabolite Pathway / Metabolic

## Summary
Cardiolipin (CL) is an important component of the inner mitochondrial membrane where it constitutes about 20% of the total lipid composition. It is essential for the optimal function of numerous enzymes that are involved in mitochondrial energy metabolism (Wikipedia). Cardiolipin biosynthesis occurs mainly in the mitochondria, but there also exists an alternative synthesis route for CDP-diacylglycerol that takes place in the endoplasmic reticulum. This second route may supplement this pathway. All membrane-localized enzymes are coloured dark green in the image. First, dihydroxyacetone phosphate (or glycerone phosphate) from glycolysis is used by the cytosolic enzyme glycerol-3-phosphate dehydrogenase [NAD(+)] to synthesize sn-glycerol 3-phosphate. Second, the mitochondrial outer membrane enzyme glycerol-3-phosphate acyltransferase esterifies an acyl-group to the sn-1 position of sn-glycerol 3-phosphate to form 1-acyl-sn-glycerol 3-phosphate (lysophosphatidic acid or LPA). Third, the enzyme 1-acyl-sn-glycerol-3-phosphate acyltransferase converts LPA into phosphatidic acid (PA or 1,2-diacyl-sn-glycerol 3-phosphate) by esterifying an acyl-group to the sn-2 position of the glycerol backbone. PA is then transferred to the inner mitochondrial membrane to continue cardiolipin synthesis. Fourth, magnesium-dependent phosphatidate cytidylyltransferase catalyzes the conversion of PA into CDP-diacylglycerol. Fifth, CDP-diacylglycerol--glycerol-3-phosphate 3-phosphatidyltransferase synthesizes phosphatidylglycerophosphate (PGP). Sixth, phosphatidylglycerophosphatase and protein-tyrosine phosphatase dephosphorylates PGP to form phosphatidylglycerol (PG). Last, cardiolipin synthase catalyzes the synthesis of cardiolipin by transferring a phosphatidyl group from a second CDP-diacylglycerol to PG. It requires a divalent metal cation cofactor.

## Proteins
Glycerol-3-phosphate dehydrogenase [NAD(+)], cytoplasmic (GPD1, P21695); 1-Acyl-sn-glycerol-3-phosphate acyltransferase epsilon (AGPAT5, Q9NUQ2); Phosphatidate cytidylyltransferase 2 (CDS2, O95674); CDP-diacylglycerol--glycerol-3-phosphate 3-phosphatidyltransferase, mitochondrial (PGS1, Q32NB8); Phosphatidylglycerophosphatase and protein-tyrosine phosphatase 1 (PTPMT1, Q8WUK0); Cardiolipin synthase (CRLS1, Q9UJA2); Glycerol-3-phosphate acyltransferase

## Genes in the diagram
GPAM

## Metabolites
Anteisoheneicosanoyl-CoA; CDP-DG(i-12:0/a-21:0); CDP-DG(i-15:0/i-18:0); Coenzyme A; Cytidine monophosphate; Cytidine triphosphate; Dihydroxyacetone phosphate; Glycerol 3-phosphate; Hydrogen Ion; Isododecanoyl-CoA; LysoPA(i-12:0/0:0); NAD; NADH; PA(i-12:0/a-21:0); PG(16:0/16:0); PGP(i-12:0/a-21:0); Phosphate; Pyrophosphate; Water

## Reactions among these elements
1. Dihydroxyacetone phosphate + NADH => Glycerol 3-phosphate + NAD; enzyme: Glycerol-3-phosphate dehydrogenase [NAD(+)], cytoplasmic (GPD1)
2. Isododecanoyl-CoA + Glycerol 3-phosphate => Coenzyme A + LysoPA(i-12:0/0:0); enzyme: Glycerol-3-phosphate acyltransferase (GPAM)
3. LysoPA(i-12:0/0:0) + Anteisoheneicosanoyl-CoA => PA(i-12:0/a-21:0) + Coenzyme A; enzyme: 1-Acyl-sn-glycerol-3-phosphate acyltransferase epsilon (AGPAT5)
4. Cytidine triphosphate + PA(i-12:0/a-21:0) => Pyrophosphate + CDP-DG(i-12:0/a-21:0); enzyme: Phosphatidate cytidylyltransferase 2 (CDS2)
5. CDP-DG(i-12:0/a-21:0) + Glycerol 3-phosphate => PGP(i-12:0/a-21:0) + Cytidine monophosphate; enzyme: CDP-diacylglycerol--glycerol-3-phosphate 3-phosphatidyltransferase, mitochondrial (PGS1)

## References
PMID 16678169, PMID 21173190, PMID 22409430, PMID 16460752, PMID 24549054, PMID 7772607, PMID 14702039, PMID 17974005